Pathway: Biosynthesis of nucleotide sugars - Ancylobacter novellus
KEGG pathway sno01250
Organism: Ancylobacter novellus (Prokaryotes > Bacteria > Alphaproteobacteria > Ancylobacter)
Projected from a reference pathway through KEGG orthologs, so not all of it need apply to this organism.
Class: Pathway map

## UDP-MurNAc biosynthesis, Fru-6P => UDP-MurNAc (module M00995, complete in this genome)
Step 1: D-Fructose 6-phosphate => D-Glucosamine 6-phosphate. L-Glutamine + D-Fructose 6-phosphate <=> L-Glutamate + D-Glucosamine 6-phosphate (R00768, EC 2.6.1.16). Catalysed by glutamine---fructose-6-phosphate transaminase (isomerizing): Snov_1802.
Step 2: D-Glucosamine 6-phosphate => alpha-D-Glucosamine 1-phosphate. alpha-D-Glucosamine 1-phosphate <=> D-Glucosamine 6-phosphate (R02060, EC 5.4.2.10). Catalysed by phosphoglucosamine mutase: Snov_3034.
Step 3: alpha-D-Glucosamine 1-phosphate => N-Acetyl-alpha-D-glucosamine 1-phosphate. Acetyl-CoA + alpha-D-Glucosamine 1-phosphate <=> CoA + N-Acetyl-alpha-D-glucosamine 1-phosphate (R05332, EC 2.3.1.157). Catalysed by bifunctional UDP-N-acetylglucosamine pyrophosphorylase / glucosamine-1-phosphate N-acetyltransferase: Snov_1803.
Step 4: N-Acetyl-alpha-D-glucosamine 1-phosphate => UDP-N-acetyl-alpha-D-glucosamine. UTP + N-Acetyl-alpha-D-glucosamine 1-phosphate <=> Diphosphate + UDP-N-acetyl-alpha-D-glucosamine (R00416, EC 2.7.7.23). Catalysed by bifunctional UDP-N-acetylglucosamine pyrophosphorylase / glucosamine-1-phosphate N-acetyltransferase: Snov_1803.
Step 5: UDP-N-acetyl-alpha-D-glucosamine => UDP-N-acetyl-3-(1-carboxyvinyl)-D-glucosamine. Phosphoenolpyruvate + UDP-N-acetyl-alpha-D-glucosamine <=> UDP-N-acetyl-3-(1-carboxyvinyl)-D-glucosamine + Orthophosphate (R00660, EC 2.5.1.7). Catalysed by UDP-N-acetylglucosamine 1-carboxyvinyltransferase: Snov_0131.
Step 6: UDP-N-acetyl-3-(1-carboxyvinyl)-D-glucosamine => UDP-N-acetylmuramate. UDP-N-acetylmuramate + NAD+ <=> UDP-N-acetyl-3-(1-carboxyvinyl)-D-glucosamine + NADH + H+ (R03191, EC 1.3.1.98). Catalysed by UDP-N-acetylmuramate dehydrogenase: Snov_3141. Alternatively: UDP-N-acetylmuramate + NADP+ <=> UDP-N-acetyl-3-(1-carboxyvinyl)-D-glucosamine + NADPH + H+ (R03192, EC 1.3.1.98). Catalysed by UDP-N-acetylmuramate dehydrogenase: Snov_3141.

## GDP-D-Rha4N biosynthesis, Fru-6P => GDP-D-Rha4N (module M01006, complete in this genome)
Step 1: D-Fructose 6-phosphate <=> D-Mannose 6-phosphate. D-Mannose 6-phosphate <=> D-Fructose 6-phosphate (R00772, EC 5.3.1.8). Catalysed by mannose-1-phosphate guanylyltransferase / mannose-6-phosphate isomerase: Snov_1764, Snov_3773.
Step 2: D-Mannose 6-phosphate <=> D-Mannose 1-phosphate (R01818, EC 5.4.2.8). Catalysed by phosphomannomutase: Snov_3772.
Step 3: D-Mannose 1-phosphate => GDP-mannose. GTP + D-Mannose 1-phosphate <=> Diphosphate + GDP-mannose (R00885, EC 2.7.7.13). Catalysed by mannose-1-phosphate guanylyltransferase / mannose-6-phosphate isomerase: Snov_1764, Snov_3773.
Step 4: GDP-mannose => GDP-4-dehydro-6-deoxy-D-mannose. GDP-mannose <=> GDP-4-dehydro-6-deoxy-D-mannose + H2O (R00888, EC 4.2.1.47). Catalysed by GDPmannose 4,6-dehydratase: Snov_3771.
Step 5: GDP-4-dehydro-6-deoxy-D-mannose => GDP-4-amino-4,6-dideoxy-alpha-D-mannose. GDP-4-amino-4,6-dideoxy-alpha-D-mannose + 2-Oxoglutarate <=> GDP-4-dehydro-6-deoxy-D-mannose + L-Glutamate (R10460, EC 2.6.1.102). Catalysed by perosamine synthetase: Snov_1137.

## UDP-Glc biosynthesis, Glc => UDP-Glc (module M00549, complete in this genome)
Step 1: alpha-D-Glucose => alpha-D-Glucose 6-phosphate. ATP + alpha-D-Glucose <=> ADP + alpha-D-Glucose 6-phosphate (R01786, EC 2.7.1.2). Catalysed by glucokinase: Snov_2818. Alternatively: Polyphosphate + alpha-D-Glucose <=> Polyphosphate + alpha-D-Glucose 6-phosphate (R02189, EC 2.7.1.63). Catalysed by polyphosphate glucokinase: Snov_3674.
Step 2: alpha-D-Glucose 6-phosphate => D-Glucose 1-phosphate. D-Glucose 1-phosphate <=> alpha-D-Glucose 6-phosphate (R00959, EC 5.4.2.2). Catalysed by phosphoglucomutase: Snov_2250.
Step 3: D-Glucose 1-phosphate => UDP-glucose. UTP + D-Glucose 1-phosphate <=> Diphosphate + UDP-glucose (R00289, EC 2.7.7.9). Catalysed by UTP--glucose-1-phosphate uridylyltransferase: Snov_2717.

## dTDP-L-Rha biosynthesis, Glc-1P => dTDP-L-Rha (module M00793, complete in this genome)
Step 1: D-Glucose 1-phosphate => dTDP-glucose. dTTP + D-Glucose 1-phosphate <=> Diphosphate + dTDP-glucose (R02328, EC 2.7.7.24). Catalysed by glucose-1-phosphate thymidylyltransferase: Snov_0086.
Step 2: dTDP-glucose => dTDP-4-oxo-6-deoxy-D-glucose. dTDP-glucose <=> dTDP-4-oxo-6-deoxy-D-glucose + H2O (R06513, EC 4.2.1.46). Catalysed by dTDP-glucose 4,6-dehydratase: Snov_0084.
Step 3: dTDP-4-oxo-6-deoxy-D-glucose <=> dTDP-4-dehydro-beta-L-rhamnose (R06514, EC 5.1.3.13). Catalysed by dTDP-4-dehydrorhamnose 3,5-epimerase: Snov_0083.
Step 4: dTDP-4-dehydro-beta-L-rhamnose => dTDP-L-rhamnose. dTDP-L-rhamnose + NADP+ <=> dTDP-4-dehydro-beta-L-rhamnose + NADPH + H+ (R02777, EC 1.1.1.133). Catalysed by dTDP-4-dehydrorhamnose reductase: Snov_0085.

## UDP-L-FucNAc biosynthesis, UDP-GlcNAc => UDP-L-FucNAc (module M00923, complete in this genome)
Step 1: UDP-N-acetyl-alpha-D-glucosamine => UDP-2-acetamido-2,6-dideoxy-beta-L-arabino-hexos-4-ulose. UDP-N-acetyl-alpha-D-glucosamine <=> UDP-2-acetamido-2,6-dideoxy-beta-L-arabino-hexos-4-ulose + H2O (R09697, EC 4.2.1.115). Catalysed by UDP-N-acetylglucosamine 4,6-dehydratase: Snov_3211.
Step 2: UDP-2-acetamido-2,6-dideoxy-beta-L-arabino-hexos-4-ulose <=> UDP-2-acetamido-2,6-dideoxy-beta-L-lyxo-4-hexulose (R12553, EC 1.1.1.367). Catalysed by UDP-2-acetamido-2,6-beta-L-arabino-hexul-4-ose reductase: Snov_3210.
Step 3: UDP-2-acetamido-2,6-dideoxy-beta-L-lyxo-4-hexulose => UDP-2-acetamido-2,6-dideoxy-beta-L-talose. UDP-2-acetamido-2,6-dideoxy-beta-L-lyxo-4-hexulose + NADPH + H+ <=> UDP-2-acetamido-2,6-dideoxy-beta-L-talose + NADP+ (R12552, EC 1.1.1.367). Catalysed by UDP-2-acetamido-2,6-beta-L-arabino-hexul-4-ose reductase: Snov_3210.
Step 4: UDP-2-acetamido-2,6-dideoxy-beta-L-talose <=> UDP-N-acetyl-beta-L-fucosamine (R10676, EC 5.1.3.28). Catalysed by UDP-N-acetyl-L-fucosamine synthase: Snov_3209.

## UDP-Xyl/L-Ara biosynthesis, UDP-Glc => UDP-Xyl => UDP-L-Ala (module M00997, complete in this genome)
Step 1: UDP-glucose => UDP-glucuronate. UDP-glucose + H2O + 2 NAD+ <=> UDP-glucuronate + 2 NADH + 2 H+ (R00286, EC 1.1.1.22). Catalysed by UDPglucose 6-dehydrogenase: Snov_0558, Snov_3337.
Step 2: UDP-glucuronate => UDP-D-xylose. UDP-glucuronate <=> UDP-D-xylose + CO2 (R01384, EC 4.1.1.35). Catalysed by UDP-glucuronate decarboxylase: Snov_0561.
Step 3: UDP-D-xylose <=> UDP-L-arabinose. UDP-L-arabinose <=> UDP-D-xylose (R01473, EC 5.1.3.5). Catalysed by UDP-arabinose 4-epimerase: Snov_0560.

## CMP-KDO biosynthesis, ribulose-5P => CMP-KDO (module M00063, partly present)
Step 1: D-Ribulose 5-phosphate => D-Arabinose 5-phosphate. D-Arabinose 5-phosphate <=> D-Ribulose 5-phosphate (R01530, EC 5.3.1.13). Catalysed by arabinose-5-phosphate isomerase: Snov_1870.
Step 2: D-Arabinose 5-phosphate => 3-Deoxy-D-manno-octulosonate 8-phosphate. 3-Deoxy-D-manno-octulosonate 8-phosphate + Orthophosphate <=> Phosphoenolpyruvate + D-Arabinose 5-phosphate + H2O (R03254, EC 2.5.1.55). Catalysed by 2-dehydro-3-deoxyphosphooctonate aldolase (KDO 8-P synthase): Snov_1871.
Step 3: 3-Deoxy-D-manno-octulosonate 8-phosphate => 3-Deoxy-D-manno-octulosonate. Reaction R03350. No gene is listed for this step.
Step 4: 3-Deoxy-D-manno-octulosonate => CMP-3-deoxy-D-manno-octulosonate. CTP + 3-Deoxy-D-manno-octulosonate <=> Diphosphate + CMP-3-deoxy-D-manno-octulosonate (R03351, EC 2.7.7.38). Catalysed by 3-deoxy-manno-octulosonate cytidylyltransferase (CMP-KDO synthetase): Snov_0251.

## UDP-MurNAc biosynthesis, anhMurNAc => UDP-MurNAc (module M00996, partly present)
Step 1: 1,6-Anhydro-N-acetyl-beta-muramate => N-Acetylmuramic acid 6-phosphate. ATP + 1,6-Anhydro-N-acetyl-beta-muramate + H2O <=> ADP + N-Acetylmuramic acid 6-phosphate (R12755, EC 2.7.1.170). Catalysed by anhydro-N-acetylmuramic acid kinase: Snov_1340.
Step 2: N-Acetylmuramic acid 6-phosphate => N-Acetylmuramate. Reaction R11785. No gene is listed for this step.
Step 3: N-Acetylmuramate => N-Acetylmuramic acid alpha-1-phosphate. N-Acetylmuramate + ATP <=> N-Acetylmuramic acid alpha-1-phosphate + ADP (R11024, EC 2.7.1.221). Catalysed by N-acetylmuramate 1-kinase: Snov_0301.
Step 4: N-Acetylmuramic acid alpha-1-phosphate => UDP-N-acetylmuramate. N-Acetylmuramic acid alpha-1-phosphate + UTP <=> UDP-N-acetylmuramate + Diphosphate (R11025, EC 2.7.7.99). Catalysed by N-acetyl-alpha-D-muramate 1-phosphate uridylyltransferase: Snov_0302.

## UDP-GalNAcA biosynthesis, UDP-GlcNAc => UDP-GalNAcA (module M01036, partly present)
Step 1: UDP-N-acetyl-alpha-D-glucosamine => UDP-N-acetyl-2-amino-2-deoxy-D-glucuronate. UDP-N-acetyl-alpha-D-glucosamine + 2 NAD+ + H2O <=> UDP-N-acetyl-2-amino-2-deoxy-D-glucuronate + 2 NADH + 2 H+ (R00421, EC 1.1.1.136). Catalysed by UDP-N-acetyl-D-glucosamine/UDP-N-acetyl-D-galactosamine dehydrogenase: Snov_3207.
Step 2: UDP-N-acetyl-2-amino-2-deoxy-D-glucuronate <=> UDP-N-acetyl-D-galactosaminuronic acid. Reaction R08706. No gene is listed for this step.
Step 3: From the substrate of step 1: UDP-N-acetyl-alpha-D-glucosamine <=> UDP-N-acetyl-D-galactosamine. Reaction R00418. No gene is listed for this step.
Step 4: UDP-N-acetyl-D-galactosamine => UDP-N-acetyl-D-galactosaminuronic acid. UDP-N-acetyl-D-galactosamine + 2 NAD+ + H2O <=> UDP-N-acetyl-D-galactosaminuronic acid + 2 NADH + 2 H+ (R06894, EC 1.1.1.-). Catalysed by UDP-N-acetyl-D-glucosamine/UDP-N-acetyl-D-galactosamine dehydrogenase: Snov_3207.

## Further reactions
- UDP-N-acetyl-alpha-D-glucosamine => UDP-2-acetamido-4-dehydro-2,6-dideoxyglucose. UDP-N-acetyl-alpha-D-glucosamine <=> UDP-2-acetamido-4-dehydro-2,6-dideoxyglucose + H2O (R10266, EC 4.2.1.135). Catalysed by UDP-N-acetylglucosamine 4,6-dehydratase: Snov_3217.
- UDP-2-acetamido-2-deoxy-alpha-D-ribo-hex-3-uluronate => UDP-2-acetamido-3-amino-2,3-dideoxy-alpha-D-glucuronate. UDP-2-acetamido-2-deoxy-alpha-D-ribo-hex-3-uluronate + L-Glutamate <=> UDP-2-acetamido-3-amino-2,3-dideoxy-alpha-D-glucuronate + 2-Oxoglutarate (R10141, EC 2.6.1.98). Catalysed by UDP-2-acetamido-2-deoxy-ribo-hexuluronate aminotransferase: Snov_2266.
- UDP-glucuronate <=> UDP-D-galacturonate (R01385, EC 5.1.3.6). Catalysed by UDP-glucuronate 4-epimerase: Snov_3206.
- D-Glucose 1-phosphate => ADP-glucose. ATP + D-Glucose 1-phosphate <=> Diphosphate + ADP-glucose (R00948, EC 2.7.7.27). Catalysed by glucose-1-phosphate adenylyltransferase: Snov_2558.
- alpha-D-Glucose 6-phosphate <=> D-Fructose 6-phosphate (R13199, EC 5.3.1.9). Catalysed by glucose-6-phosphate isomerase: Snov_2251.
- N-Acetyl-D-glucosamine => N-Acetyl-alpha-D-glucosamine 1-phosphate. N-Acetyl-D-glucosamine + ATP <=> N-Acetyl-alpha-D-glucosamine 1-phosphate + ADP (R08968, EC 2.7.1.162, 2.7.1.-). Catalysed by N-acetylmuramate 1-kinase: Snov_0301.
- D-Fructose => D-Fructose 6-phosphate. ATP + D-Fructose <=> ADP + D-Fructose 6-phosphate (R00760, EC 2.7.1.4). Catalysed by fructokinase: Snov_0840.

## Modules complete in this genome
- UDP-Glc biosynthesis, Glc => UDP-Glc (M00549)
- dTDP-L-Rha biosynthesis, Glc-1P => dTDP-L-Rha (M00793)
- UDP-L-FucNAc biosynthesis, UDP-GlcNAc => UDP-L-FucNAc (M00923)
- UDP-GlcNAc biosynthesis, prokaryotes, Fru-6P => UDP-GlcNAc (M00909)
- UDP-MurNAc biosynthesis, Fru-6P => UDP-MurNAc (M00995)
- UDP-Xyl/L-Ara biosynthesis, UDP-Glc => UDP-Xyl => UDP-L-Ala (M00997)
- UDP-GlcA/GalA biosynthesis, UDP-Glc => UDP-GlcA => UDP-GalA (M00999)
- GDP-D-Rha4N biosynthesis, Fru-6P => GDP-D-Rha4N (M01006)
- GDP-Man biosynthesis, Fru-6P => GDP-Man (M01000)
